# Phosphatidylcholine Biosynthesis PC(22:6(4Z,7Z,10Z,13Z,16Z,19Z)/20:3(8Z,11Z,14Z)) (SMP0014985, PW015856)

Organism: Homo sapiens
Category: Metabolite Pathway / Metabolic

## Summary
Phosphatidylcholines (PC) are a class of phospholipids that incorporate a phosphocholine headgroup into a diacylglycerol backbone. They are the most abundant phospholipid in eukaryotic cell membranes and has both structural and signalling roles. In eukaryotes, there exist two phosphatidylcholine biosynthesis pathways: the Kennedy pathway and the methylation pathway. The Kennedy pathway begins with the direct phosphorylation of free choline into phosphocholine followed by conversion into CDP-choline and subsequently phosphatidylcholine. It is the major synthesis route in animals. The methylation pathway involves the 3 successive methylations of phosphatidylethanolamine to form phosphatidylcholine. The first reaction of the Kennedy pathway involves the cytosol-localized enzyme choline/ethanolamine kinase catalyzing the conversion of choline into phosphocholine. Second, choline-phosphate cytidylyltransferase, localized to the endoplasmic reticulum membrane, catalyzes the conversion of phosphocholine to CDP-choline. Last, choline/ethanolaminephosphotransferase catalyzes phosphatidylcholine biosynthesis from CDP-choline. It requires either magnesium or manganese ions as cofactors. A parallel Kennedy pathway forms phosphatidylethanolamine from ethanolamine - the only difference being a different enzyme, ethanolamine-phosphate cytidylyltransferase, catalyzing the second step. Phosphatidylethanolamine is also synthesized from phosphatidylserine in the mitochondrial membrane by phosphatidylserine decarboxylase. Phosphatidylethanolamine funnels into the methylation pathway in which phosphatidylethanolamine N-methyltransferase (PEMT) then catalyzes three sequential N-methylation steps to convert phosphatidylethanolamine to phosphatidylcholine. PEMT uses S-adenosyl-L-methionine as a methyl donor.

## Reactions and transport
1. Ethanolamine + Adenosine triphosphate => Adenosine diphosphate + Hydrogen Ion + O-Phosphoethanolamine; catalyst: Choline kinase alpha (CHKA); EC 2.7.1.82
2. Cytidine triphosphate + O-Phosphoethanolamine => CDP-Ethanolamine + Pyrophosphate; catalyst: Ethanolamine-phosphate cytidylyltransferase (PCYT2); EC 2.7.7.14
3. CDP-Ethanolamine + DG(22:6(4Z,7Z,10Z,13Z,16Z,19Z)/20:3(8Z,11Z,14Z)/0:0) => Cytidine monophosphate + PE(22:6(4Z,7Z,10Z,13Z,16Z,19Z)/20:3(8Z,11Z,14Z)); catalyst: Choline/ethanolaminephosphotransferase 1 (CEPT1)
4. PE(22:6(4Z,7Z,10Z,13Z,16Z,19Z)/20:3(8Z,11Z,14Z)) + S-Adenosylmethionine => S-Adenosylhomocysteine + PE-NMe(22:6(4Z,7Z,10Z,13Z,16Z,19Z)/20:3(8Z,11Z,14Z)); catalyst: Phosphatidylethanolamine N-methyltransferase (PEMT)
5. PE-NMe(22:6(4Z,7Z,10Z,13Z,16Z,19Z)/20:3(8Z,11Z,14Z)) + S-Adenosylmethionine => PE-NMe2(22:6(4Z,7Z,10Z,13Z,16Z,19Z)/20:3(8Z,11Z,14Z)) + S-Adenosylhomocysteine; catalyst: Phosphatidylethanolamine N-methyltransferase (PEMT); EC 2.1.1.71
6. PE-NMe2(22:6(4Z,7Z,10Z,13Z,16Z,19Z)/20:3(8Z,11Z,14Z)) + S-Adenosylmethionine => S-Adenosylhomocysteine + PC(22:6(4Z,7Z,10Z,13Z,16Z,19Z)/20:3(8Z,11Z,14Z)); catalyst: Phosphatidylethanolamine N-methyltransferase (PEMT); EC 2.1.1.71
7. Choline + Adenosine triphosphate => Adenosine diphosphate + Phosphorylcholine; catalyst: Choline kinase alpha (CHKA)
8. Cytidine triphosphate + Phosphorylcholine => CDP-Choline + Pyrophosphate; catalyst: Choline-phosphate cytidylyltransferase A (PCYT1A); EC 2.7.7.15
9. DG(22:6(4Z,7Z,10Z,13Z,16Z,19Z)/20:3(8Z,11Z,14Z)/0:0) + CDP-Choline => Cytidine monophosphate + PC(22:6(4Z,7Z,10Z,13Z,16Z,19Z)/20:3(8Z,11Z,14Z)) + Hydrogen Ion; catalyst: Choline/ethanolaminephosphotransferase 1 (CEPT1)
10. PS(22:6(4Z,7Z,10Z,13Z,16Z,19Z)/20:3(8Z,11Z,14Z)) => PE(22:6(4Z,7Z,10Z,13Z,16Z,19Z)/20:3(8Z,11Z,14Z)) + Carbon dioxide; catalyst: Phosphatidylserine decarboxylase proenzyme (PISD)

## Proteins
Phosphatidylethanolamine N-methyltransferase (PEMT, Q9UBM1); Phosphatidylserine decarboxylase proenzyme (PISD, Q9UG56); Ethanolamine-phosphate cytidylyltransferase (PCYT2, Q99447); Choline/ethanolaminephosphotransferase 1 (CEPT1, Q9Y6K0); Choline kinase alpha (CHKA, P35790); Choline-phosphate cytidylyltransferase A (PCYT1A, P49585)

## Metabolites
Adenosine diphosphate; Adenosine triphosphate; CDP-Choline; CDP-Ethanolamine; Carbon dioxide; Choline; Cytidine monophosphate; Cytidine triphosphate; DG(22:6(4Z,7Z,10Z,13Z,16Z,19Z)/20:3(8Z,11Z,14Z)/0:0); Ethanolamine; Hydrogen Ion; O-Phosphoethanolamine; PC(22:6(4Z,7Z,10Z,13Z,16Z,19Z)/20:3(8Z,11Z,14Z)); PE(22:6(4Z,7Z,10Z,13Z,16Z,19Z)/20:3(8Z,11Z,14Z)); PE-NMe(22:6(4Z,7Z,10Z,13Z,16Z,19Z)/20:3(8Z,11Z,14Z)); PE-NMe2(22:6(4Z,7Z,10Z,13Z,16Z,19Z)/20:3(8Z,11Z,14Z)); PS(22:6(4Z,7Z,10Z,13Z,16Z,19Z)/20:3(8Z,11Z,14Z)); Phosphorylcholine; Pyrophosphate; S-Adenosylhomocysteine; S-Adenosylmethionine

## References
PMID 19915674, PMID 22791820, PMID 10893425, PMID 24387990, PMID 24387991, PMID 7918629, PMID 9083101, PMID 14702039